A KEGG organism pathway
Organism: Mesorhizobium erdmanii (Prokaryotes > Bacteria > Alphaproteobacteria > Mesorhizobium) (part 3 of 9)
Derived from the reference map by orthology, which does not show that the pathway is active here.

[Reaction sequence 33]
4) ADP <=> ATP. ATP + NDP <=> ADP + Nucleoside triphosphate (R00331, EC 2.7.4.6). Catalysed by nucleoside-diphosphate kinase: EB233_23525.

[Reaction sequence 34]
1) Tetrahydrofolate <=> 5,10-Methylenetetrahydrofolate. Reaction R00945 (EB233_22055, EB233_29980), as in step 4 of reaction sequence 19.
2) 5,10-Methylenetetrahydrofolate <=> 5,10-Methenyltetrahydrofolate. 5,10-Methylenetetrahydrofolate + NADP+ <=> 5,10-Methenyltetrahydrofolate + NADPH (R01220, EC 1.5.1.5). Catalysed by methylenetetrahydrofolate dehydrogenase (NADP+) / methenyltetrahydrofolate cyclohydrolase: EB233_27905, folD (EB233_28700).
3) 5,10-Methenyltetrahydrofolate <=> 10-Formyltetrahydrofolate. 5,10-Methenyltetrahydrofolate + H2O <=> 10-Formyltetrahydrofolate + H+ (R01655, EC 3.5.4.9). Catalysed by methylenetetrahydrofolate dehydrogenase (NADP+) / methenyltetrahydrofolate cyclohydrolase: EB233_27905, folD.
4) 10-Formyltetrahydrofolate <=> Tetrahydrofolate. Tetrahydrofolate + Formate + ATP <=> ADP + Orthophosphate + 10-Formyltetrahydrofolate (R00943, EC 6.3.4.3). Catalysed by formate--tetrahydrofolate ligase: EB233_11370.

[Reaction sequence 35]
1) Glycine + Lipoylprotein <=> [Protein]-S8-aminomethyldihydrolipoyllysine + CO2 (R03425, EC 1.4.4.2). Catalysed by glycine cleavage system P protein (glycine dehydrogenase): gcvP (EB233_18410).
2) [Protein]-S8-aminomethyldihydrolipoyllysine + Tetrahydrofolate <=> Dihydrolipoylprotein + 5,10-Methylenetetrahydrofolate + Ammonia (R04125, EC 2.1.2.10). Catalysed by glycine cleavage system T protein (aminomethyltransferase): EB233_03525, EB233_07390, gcvT (EB233_18420), EB233_25690, EB233_25765.
3) Dihydrolipoylprotein <=> Lipoylprotein. Dihydrolipoylprotein + NAD+ <=> Lipoylprotein + NADH + H+ (R03815, EC 1.8.1.4). Catalysed by dihydrolipoyl dehydrogenase: lpdA, EB233_05150.
4) From the substrate of step 2: Glycine + Tetrahydrofolate <=> Ammonia + 5,10-Methylenetetrahydrofolate. Glycine + Tetrahydrofolate + NAD+ <=> 5,10-Methylenetetrahydrofolate + Ammonia + CO2 + NADH + H+ (R01221, EC 1.4.1.27). Catalysed by glycine cleavage system P protein (glycine dehydrogenase): gcvP; dihydrolipoyl dehydrogenase: lpdA, EB233_05150; glycine cleavage system T protein (aminomethyltransferase): EB233_03525, EB233_07390, gcvT, EB233_25690, EB233_25765; glycine cleavage system H protein: gcvH (EB233_18415).

[Reaction sequence 36]
1) 3-Methyl-2-oxobutanoic acid + Acetyl-CoA <=> alpha-Isopropylmalate. alpha-Isopropylmalate + CoA <=> Acetyl-CoA + 3-Methyl-2-oxobutanoic acid + H2O (R01213, EC 2.3.3.13). Catalysed by 2-isopropylmalate synthase: leuA (EB233_11260), EB233_23910.
2) alpha-Isopropylmalate => (2R,3S)-3-Isopropylmalate. alpha-Isopropylmalate <=> 2-Isopropylmaleate + H2O (R03968, EC 4.2.1.33). Catalysed by 3-isopropylmalate/(R)-2-methylmalate dehydratase large subunit: leuC (EB233_05225); 3-isopropylmalate/(R)-2-methylmalate dehydratase small subunit: leuD (EB233_04745). Then: (2R,3S)-3-Isopropylmalate <=> 2-Isopropylmaleate + H2O (R04001, EC 4.2.1.33). Catalysed by 3-isopropylmalate/(R)-2-methylmalate dehydratase large subunit: leuC; 3-isopropylmalate/(R)-2-methylmalate dehydratase small subunit: leuD.
3) (2R,3S)-3-Isopropylmalate <=> 4-Methyl-2-oxopentanoate. (2R,3S)-3-Isopropylmalate + NAD+ <=> (2S)-2-Isopropyl-3-oxosuccinate + NADH + H+ (R04426, EC 1.1.1.85). Catalysed by 3-isopropylmalate dehydrogenase: leuB (EB233_04765). Then: 4-Methyl-2-oxopentanoate + CO2 <=> (2S)-2-Isopropyl-3-oxosuccinate (R01652). Non-enzymatic.

[Reaction sequence 37 (genes listed for only part of it)]
1) Acetyl-CoA <=> Malonyl-CoA. ATP + Acetyl-CoA + HCO3- <=> ADP + Orthophosphate + Malonyl-CoA (R00742, EC 6.4.1.2). Catalysed by acetyl-CoA carboxylase, biotin carboxylase subunit: accC (EB233_20815); acetyl-CoA carboxylase carboxyl transferase subunit alpha: EB233_07765; acetyl-CoA carboxylase carboxyl transferase subunit beta: EB233_02130; acetyl-CoA carboxylase biotin carboxyl carrier protein: EB233_20810.
2) Malonyl-CoA <=> Malonyl-[acyl-carrier protein]. Malonyl-CoA + Acyl-carrier protein <=> CoA + Malonyl-[acyl-carrier protein] (R01626, EC 2.3.1.39). Catalysed by [acyl-carrier-protein] S-malonyltransferase: fabD (EB233_23740).
3) From the substrate of step 1: Acetyl-CoA <=> Acetyl-[acyl-carrier protein]. Reaction R01624. No gene is listed for this step.
4) Acetyl-[acyl-carrier protein] + Malonyl-[acyl-carrier protein] <=> Acetoacetyl-[acp]. Reaction R04355 (EB233_00055, EB233_27200, EB233_17555, EB233_17560, fabF), as in step 1 of reaction sequence 1.
  Alternative to steps 3-4: Acetyl-CoA + Malonyl-[acyl-carrier protein] <=> Acetoacetyl-[acp]. Acetyl-CoA + Malonyl-[acyl-carrier protein] <=> Acetoacetyl-[acp] + CoA + CO2 (R10707, EC 2.3.1.180). Catalysed by 3-oxoacyl-[acyl-carrier-protein] synthase III: EB233_21950, EB233_31185.

[Reaction sequence 38]
1) D-Glucose 1-phosphate <=> dTDP-glucose. dTTP + D-Glucose 1-phosphate <=> Diphosphate + dTDP-glucose (R02328, EC 2.7.7.24). Catalysed by glucose-1-phosphate thymidylyltransferase: rfbA (EB233_24870).
2) dTDP-glucose <=> dTDP-4-oxo-6-deoxy-D-glucose. dTDP-glucose <=> dTDP-4-oxo-6-deoxy-D-glucose + H2O (R06513, EC 4.2.1.46). Catalysed by dTDP-glucose 4,6-dehydratase: EB233_17200, rfbB (EB233_24860).
3) dTDP-4-oxo-6-deoxy-D-glucose <=> dTDP-4-dehydro-beta-L-rhamnose (R06514, EC 5.1.3.13). Catalysed by dTDP-4-dehydrorhamnose 3,5-epimerase: EB233_21975, rfbC (EB233_24865), rfbC (EB233_27665).
4) dTDP-4-dehydro-beta-L-rhamnose <=> dTDP-L-rhamnose. dTDP-L-rhamnose + NADP+ <=> dTDP-4-dehydro-beta-L-rhamnose + NADPH + H+ (R02777, EC 1.1.1.133). Catalysed by dTDP-4-dehydrorhamnose reductase: rfbD (EB233_24855).

[Reaction sequence 39]
1) Octanoyl-[acp] <=> [Lipoyl-carrier protein E2]-N6-octanoyl-L-lysine. Octanoyl-[acp] + Lipoyl-carrier protein E2 <=> [Lipoyl-carrier protein E2]-N6-octanoyl-L-lysine + Acyl-carrier protein (R12427, EC 2.3.1.181). Catalysed by lipoyl(octanoyl) transferase: lipB (EB233_16930).
2) [Lipoyl-carrier protein E2]-N6-octanoyl-L-lysine <=> Enzyme N6-(dihydrolipoyl)lysine. [Lipoyl-carrier protein E2]-N6-octanoyl-L-lysine + [Fe-S] cluster scaffold protein carrying a [4Fe-4S]2+ cluster + 2 S-Adenosyl-L-methionine + 2 Reduced [2Fe-2S] ferredoxin + 8 H+ <=> Enzyme N6-(dihydrolipoyl)lysine + [Fe-S] cluster scaffold protein + 2 Hydrogen sulfide + 4 Fe2+ + 2 L-Methionine + 2 5'-Deoxyadenosine + 2 Oxidized [2Fe-2S] ferredoxin (R12423, EC 2.8.1.8). Catalysed by lipoyl synthase: lipA (EB233_20085).
3) From the substrate of step 1: Octanoyl-[acp] <=> [Glycine cleavage system H]-N6-octanoyl-L-lysine. Octanoyl-[acp] + Glycine cleavage system H <=> [Glycine cleavage system H]-N6-octanoyl-L-lysine + Acyl-carrier protein (R12428, EC 2.3.1.181). Catalysed by lipoyl(octanoyl) transferase: lipB.
4) [Glycine cleavage system H]-N6-octanoyl-L-lysine <=> Dihydrolipoylprotein. [Glycine cleavage system H]-N6-octanoyl-L-lysine + [Fe-S] cluster scaffold protein carrying a [4Fe-4S]2+ cluster + 2 S-Adenosyl-L-methionine + 2 Reduced [2Fe-2S] ferredoxin + 8 H+ <=> Dihydrolipoylprotein + [Fe-S] cluster scaffold protein + 2 Hydrogen sulfide + 4 Fe2+ + 2 L-Methionine + 2 5'-Deoxyadenosine + 2 Oxidized [2Fe-2S] ferredoxin (R12424, EC 2.8.1.8). Catalysed by lipoyl synthase: lipA.

[Reaction sequence 40]
1) GMP <=> Guanosine. GMP + H2O <=> Guanosine + Orthophosphate (R01227, EC 3.1.3.5). Catalysed by 5'/3'-nucleotidase: EB233_07615, surE; 5'-nucleotidase / UDP-sugar diphosphatase: EB233_10220.
2) Guanosine <=> Guanine. Guanosine + Orthophosphate <=> Guanine + alpha-D-Ribose 1-phosphate (R02147, EC 2.4.2.1). Catalysed by purine-nucleoside phosphorylase: EB233_09635; purine-nucleoside phosphorylase: EB233_18870; purine-nucleoside/S-methyl-5'-thioadenosine phosphorylase / adenosine deaminase: pgeF.
3) Guanine <=> Xanthine. Guanine + H2O <=> Xanthine + Ammonia (R01676, EC 3.5.4.3). Catalysed by guanine deaminase: guaD (EB233_01825).
4) Xanthine <=> Urate. Reaction R02103 (EB233_14405, EB233_14420, EB233_14410, EB233_14425, xdhA, xdhB, EB233_14415, EB233_14430), as in step 7 of reaction sequence 20.

[Reaction sequence 41]
1) Ectoine <=> N(alpha)-Acetyl-L-2,4-diaminobutyrate. Ectoine + H2O <=> N(alpha)-Acetyl-L-2,4-diaminobutyrate (R09800, EC 3.5.4.44). Catalysed by ectoine hydrolase: EB233_21625, doeA (EB233_26610), EB233_30455, EB233_30520.
2) N(alpha)-Acetyl-L-2,4-diaminobutyrate <=> L-2,4-Diaminobutanoate. N(alpha)-Acetyl-L-2,4-diaminobutyrate + H2O <=> L-2,4-Diaminobutanoate + Acetate (R09801, EC 3.5.1.125). Catalysed by N2-acetyl-L-2,4-diaminobutanoate deacetylase: doeB (EB233_26605).
3) L-2,4-Diaminobutanoate <=> L-Aspartate 4-semialdehyde. L-Glutamate + L-Aspartate 4-semialdehyde <=> 2-Oxoglutarate + L-2,4-Diaminobutanoate (R06977, EC 2.6.1.76). Catalysed by diaminobutyrate-2-oxoglutarate transaminase: ectB (EB233_30600); L-2,4-diaminobutyrate transaminase: EB233_26665, EB233_30030, EB233_30490.
4) L-Aspartate 4-semialdehyde <=> L-Aspartate. L-Aspartate 4-semialdehyde + NAD+ + H2O <=> L-Aspartate + NADH + H+ (R09805, EC 1.2.1.-). Catalysed by aspartate-semialdehyde dehydrogenase: EB233_26660.

[Reaction sequence 42]
1) 3-Phospho-D-glycerate <=> 3-Phosphonooxypyruvate. 3-Phospho-D-glycerate + NAD+ <=> 3-Phosphonooxypyruvate + NADH + H+ (R01513, EC 1.1.1.95). Catalysed by D-3-phosphoglycerate dehydrogenase / 2-oxoglutarate reductase: EB233_06625, EB233_08965, EB233_25895, EB233_26560.
2) 3-Phosphonooxypyruvate <=> O-Phospho-L-serine. O-Phospho-L-serine + 2-Oxoglutarate <=> 3-Phosphonooxypyruvate + L-Glutamate (R04173, EC 2.6.1.52). Catalysed by phosphoserine aminotransferase: EB233_06620.
3) O-Phospho-L-serine <=> L-Serine. O-Phospho-L-serine + H2O <=> L-Serine + Orthophosphate (R00582, EC 3.1.3.3). Catalysed by phosphoserine phosphatase: serB (EB233_16490).

[Reaction sequence 43]
1) L-Glutamate <=> L-Glutamyl 5-phosphate. ATP + L-Glutamate <=> ADP + L-Glutamyl 5-phosphate (R00239, EC 2.7.2.11). Catalysed by glutamate 5-kinase: EB233_06135.
2) L-Glutamyl 5-phosphate <=> L-Glutamate 5-semialdehyde. L-Glutamate 5-semialdehyde + Orthophosphate + NADP+ <=> L-Glutamyl 5-phosphate + NADPH + H+ (R03313, EC 1.2.1.41). Catalysed by glutamate-5-semialdehyde dehydrogenase: EB233_06140.
3) L-Glutamate 5-semialdehyde <=> (S)-1-Pyrroline-5-carboxylate. L-Glutamate 5-semialdehyde <=> (S)-1-Pyrroline-5-carboxylate + H2O (R03314). Non-enzymatic.
4) (S)-1-Pyrroline-5-carboxylate <=> L-Proline. L-Proline + NADP+ <=> (S)-1-Pyrroline-5-carboxylate + NADPH + H+ (R01251, EC 1.5.1.2). Catalysed by pyrroline-5-carboxylate reductase: EB233_28740.

[Reaction sequence 44]
1) Propanoyl-CoA <=> (S)-Methylmalonyl-CoA. ATP + Propanoyl-CoA + HCO3- <=> ADP + Orthophosphate + (S)-Methylmalonyl-CoA (R01859, EC 6.4.1.3). Catalysed by propionyl-CoA carboxylase alpha subunit: EB233_18465; propionyl-CoA carboxylase beta subunit: EB233_20250.
2) (S)-Methylmalonyl-CoA <=> (R)-Methylmalonyl-CoA. (R)-Methylmalonyl-CoA <=> (S)-Methylmalonyl-CoA (R02765, EC 5.1.99.1). Catalysed by methylmalonyl-CoA/ethylmalonyl-CoA epimerase: mce (EB233_16895).
3) (R)-Methylmalonyl-CoA <=> Succinyl-CoA (R00833, EC 5.4.99.2). Catalysed by methylmalonyl-CoA mutase: EB233_24530, EB233_24535.

[Reaction sequence 45]
1) Choline <=> Betaine aldehyde. Choline + Acceptor <=> Betaine aldehyde + Reduced acceptor (R01025, EC 1.1.99.1). Catalysed by choline dehydrogenase: betA (EB233_24585).
2) Betaine aldehyde <=> Betaine. Betaine aldehyde + NAD+ + H2O <=> Betaine + NADH + 2 H+ (R02565, EC 1.2.1.8). Catalysed by betaine-aldehyde dehydrogenase: EB233_24590. Alternatively: Betaine aldehyde + NADP+ + H2O <=> Betaine + NADPH + 2 H+ (R02566, EC 1.2.1.8). Catalysed by betaine-aldehyde dehydrogenase: EB233_24590.

[Reaction sequence 46]
1) Nitrate <=> Nitrite. Nitrite + Acceptor + H2O <=> Nitrate + Reduced acceptor (R00798, EC 1.7.99.-). Catalysed by assimilatory nitrate reductase catalytic subunit: EB233_10870.
2) Nitrite <=> Ammonia. Ammonia + 3 NAD+ + 2 H2O <=> Nitrite + 3 NADH + 3 H+ (R00787, EC 1.7.1.4). Catalysed by nitrite reductase [NAD(P)H] small subunit: EB233_10875; nitrite reductase [NAD(P)H] large subunit: EB233_10880. Alternatively: Ammonia + 3 NADP+ + 2 H2O <=> Nitrite + 3 NADPH + 3 H+ (R00789, EC 1.7.1.4). Catalysed by nitrite reductase [NAD(P)H] small subunit: EB233_10875; nitrite reductase [NAD(P)H] large subunit: EB233_10880.

[Reaction sequence 47]
1) Phosphatidylethanolamine <=> Phosphatidyl-N-methylethanolamine. S-Adenosyl-L-methionine + Phosphatidylethanolamine <=> S-Adenosyl-L-homocysteine + Phosphatidyl-N-methylethanolamine (R02056, EC 2.1.1.17). Catalysed by phosphatidylethanolamine/phosphatidyl-N-methylethanolamine N-methyltransferase: EB233_00870, EB233_03665.
2) Phosphatidyl-N-methylethanolamine <=> Phosphatidyl-N-dimethylethanolamine. S-Adenosyl-L-methionine + Phosphatidyl-N-methylethanolamine <=> S-Adenosyl-L-homocysteine + Phosphatidyl-N-dimethylethanolamine (R03424, EC 2.1.1.71). Catalysed by phosphatidylethanolamine/phosphatidyl-N-methylethanolamine N-methyltransferase: EB233_00870, EB233_03665.
3) Phosphatidyl-N-dimethylethanolamine <=> Phosphatidylcholine. S-Adenosyl-L-methionine + Phosphatidyl-N-dimethylethanolamine <=> S-Adenosyl-L-homocysteine + Phosphatidylcholine (R01320, EC 2.1.1.71). Catalysed by phosphatidylethanolamine/phosphatidyl-N-methylethanolamine N-methyltransferase: EB233_00870, EB233_03665.

[Reaction sequence 48]
1) Phosphatidate <=> CDP-diacylglycerol. CTP + Phosphatidate <=> Diphosphate + CDP-diacylglycerol (R01799, EC 2.7.7.41). Catalysed by phosphatidate cytidylyltransferase: EB233_19355, EB233_22675.
2) CDP-diacylglycerol <=> Phosphatidylserine. CDP-diacylglycerol + L-Serine <=> CMP + Phosphatidylserine (R01800, EC 2.7.8.8). Catalysed by CDP-diacylglycerol---serine O-phosphatidyltransferase: EB233_23850, EB233_30935.
3) Phosphatidylserine <=> Phosphatidylethanolamine. Phosphatidylserine <=> Phosphatidylethanolamine + CO2 (R02055, EC 4.1.1.65). Catalysed by phosphatidylserine decarboxylase: EB233_23855.

[Reaction sequence 49]
1) Carbamoyl phosphate + L-Ornithine <=> L-Citrulline. Carbamoyl phosphate + L-Ornithine <=> Orthophosphate + L-Citrulline (R01398, EC 2.1.3.3). Catalysed by ornithine carbamoyltransferase: argF (EB233_28380), argF (EB233_31940).
2) L-Citrulline + L-Aspartate <=> N-(L-Arginino)succinate. ATP + L-Citrulline + L-Aspartate <=> AMP + Diphosphate + N-(L-Arginino)succinate (R01954, EC 6.3.4.5). Catalysed by argininosuccinate synthase: EB233_04890.
3) N-(L-Arginino)succinate <=> L-Arginine + Fumarate. N-(L-Arginino)succinate <=> Fumarate + L-Arginine (R01086, EC 4.3.2.1). Catalysed by argininosuccinate lyase: argH (EB233_08025).

[Reaction sequence 50]
1) UDP-glucose <=> UDP-glucuronate. UDP-glucose + H2O + 2 NAD+ <=> UDP-glucuronate + 2 NADH + 2 H+ (R00286, EC 1.1.1.22). Catalysed by UDPglucose 6-dehydrogenase: EB233_01320, EB233_11100.
2) UDP-glucuronate <=> UDP-D-xylose. UDP-glucuronate <=> UDP-D-xylose + CO2 (R01384, EC 4.1.1.35). Catalysed by UDP-glucuronate decarboxylase: EB233_11110, EB233_20725, EB233_23620.
3) UDP-D-xylose <=> UDP-L-arabinose. UDP-L-arabinose <=> UDP-D-xylose (R01473, EC 5.1.3.5). Catalysed by UDP-arabinose 4-epimerase: galE (EB233_23625).

[Reaction sequence 51]
1) D-Fructose 6-phosphate <=> D-Mannose 6-phosphate. D-Mannose 6-phosphate <=> D-Fructose 6-phosphate (R00772, EC 5.3.1.8). Catalysed by mannose-1-phosphate guanylyltransferase / mannose-6-phosphate isomerase: EB233_24845, EB233_31305.
2) D-Mannose 6-phosphate <=> D-Mannose 1-phosphate (R01818, EC 5.4.2.8). Catalysed by phosphomannomutase: EB233_24850, EB233_31310; phosphomannomutase / phosphoglucomutase: EB233_27620.
3) D-Mannose 1-phosphate <=> GDP-mannose. GTP + D-Mannose 1-phosphate <=> Diphosphate + GDP-mannose (R00885, EC 2.7.7.13). Catalysed by mannose-1-phosphate guanylyltransferase / mannose-6-phosphate isomerase: EB233_24845, EB233_31305.

[Reaction sequence 52]
1) GDP-mannose <=> GDP-4-dehydro-6-deoxy-D-mannose. GDP-mannose <=> GDP-4-dehydro-6-deoxy-D-mannose + H2O (R00888, EC 4.2.1.47). Catalysed by GDPmannose 4,6-dehydratase: gmd (EB233_10055), gmd (EB233_24840), gmd (EB233_31080).
2) GDP-4-dehydro-6-deoxy-D-mannose <=> GDP-6-deoxy-D-mannose. GDP-6-deoxy-D-mannose + NAD+ <=> GDP-4-dehydro-6-deoxy-D-mannose + NADH + H+ (R03397, EC 1.1.1.281). Catalysed by GDP-4-dehydro-6-deoxy-D-mannose reductase: EB233_24835. Alternatively: GDP-6-deoxy-D-mannose + NADP+ <=> GDP-4-dehydro-6-deoxy-D-mannose + NADPH + H+ (R03399, EC 1.1.1.281). Catalysed by GDP-4-dehydro-6-deoxy-D-mannose reductase: EB233_24835.

[Reaction sequence 53]
1) L-Serine <=> O-Acetyl-L-serine. L-Serine + Acetyl-CoA <=> O-Acetyl-L-serine + CoA (R00586, EC 2.3.1.30). Catalysed by serine O-acetyltransferase: cysE (EB233_20925).
2) O-Acetyl-L-serine + Hydrogen sulfide <=> L-Cysteine. O-Acetyl-L-serine + Hydrogen sulfide <=> L-Cysteine + Acetate (R00897, EC 2.5.1.47). Catalysed by cysteine synthase: EB233_03795, cysK (EB233_03960), EB233_20230, EB233_20505.

[Reaction sequence 54 (genes listed for only part of it)]
1) Dimethylallyl diphosphate + Isopentenyl diphosphate <=> Geranyl diphosphate. Dimethylallyl diphosphate + Isopentenyl diphosphate <=> Diphosphate + Geranyl diphosphate (R01658, EC 2.5.1.1). Catalysed by farnesyl diphosphate synthase: EB233_06950, EB233_29435.
2) Geranyl diphosphate + Isopentenyl diphosphate <=> trans,trans-Farnesyl diphosphate. Geranyl diphosphate + Isopentenyl diphosphate <=> Diphosphate + trans,trans-Farnesyl diphosphate (R02003, EC 2.5.1.10). Catalysed by farnesyl diphosphate synthase: EB233_06950, EB233_29435.
3) trans,trans-Farnesyl diphosphate + Isopentenyl diphosphate <=> Geranylgeranyl diphosphate. Reaction R02061. No gene is listed for this step.

[Reaction sequence 55]
1) L-Arginine <=> L-Ornithine. L-Arginine + H2O <=> L-Ornithine + Urea (R00551, EC 3.5.3.1). Catalysed by arginase: EB233_02220, rocF (EB233_27115).
2) L-Ornithine <=> Putrescine. L-Ornithine <=> Putrescine + CO2 (R00670, EC 4.1.1.17). Catalysed by ornithine decarboxylase: EB233_10375, EB233_15920.

[Reaction sequence 56 (genes listed for only part of it)]
1) Putrescine <=> N-Acetylputrescine. Reaction R01156. No gene is listed for this step.
2) N-Acetylputrescine <=> N4-Acetylaminobutanal. N-Acetylputrescine + H2O + Oxygen <=> N4-Acetylaminobutanal + Ammonia + Hydrogen peroxide (R04025, EC 1.4.3.4). Catalysed by monoamine oxidase: EB233_07425.
3) N4-Acetylaminobutanal <=> 4-Acetamidobutanoate. N4-Acetylaminobutanal + NAD+ + H2O <=> 4-Acetamidobutanoate + NADH + H+ (R05050, EC 1.2.1.3). Catalysed by aldehyde dehydrogenase (NAD+): EB233_03555, EB233_12930, EB233_13395, EB233_26700, EB233_27420, EB233_27525, EB233_30295.
4) 4-Acetamidobutanoate <=> 4-Aminobutanoate. Reaction R01987. No gene is listed for this step.

[Reaction sequence 57]
1) L-Serine + L-Homocysteine <=> L-Cystathionine. L-Serine + L-Homocysteine <=> L-Cystathionine + H2O (R01290, EC 4.2.1.22). Catalysed by cystathionine beta-synthase: EB233_04315.
2) L-Cystathionine <=> L-Cysteine. L-Cystathionine + H2O <=> L-Cysteine + Ammonia + 2-Oxobutanoate (R01001, EC 4.4.1.1). Catalysed by cystathionine gamma-lyase: EB233_04320, EB233_15990.

[Reaction sequence 58]
1) L-Glutamate <=> gamma-L-Glutamyl-L-cysteine. ATP + L-Glutamate + L-Cysteine <=> ADP + Orthophosphate + gamma-L-Glutamyl-L-cysteine (R00894, EC 6.3.2.2). Catalysed by glutamate---cysteine ligase: EB233_27965.
2) gamma-L-Glutamyl-L-cysteine <=> Glutathione. ATP + gamma-L-Glutamyl-L-cysteine + Glycine <=> ADP + Orthophosphate + Glutathione (R00497, EC 6.3.2.3). Catalysed by glutathione synthase: EB233_03730.

[Reaction sequence 59]
1) (S)-Malate <=> Pyruvate + CO2. (S)-Malate + NADP+ <=> Pyruvate + CO2 + NADPH + H+ (R00216, EC 1.1.1.40). Catalysed by malate dehydrogenase (oxaloacetate-decarboxylating)(NADP+): EB233_01025, EB233_18710.
2) Pyruvate <=> Phosphoenolpyruvate. ATP + Pyruvate + Orthophosphate <=> AMP + Phosphoenolpyruvate + Diphosphate (R00206, EC 2.7.9.1). Catalysed by pyruvate, orthophosphate dikinase: EB233_24920.

[Reaction sequence 60]
1) L-Proline <=> (S)-1-Pyrroline-5-carboxylate. L-Proline + Quinone <=> (S)-1-Pyrroline-5-carboxylate + Hydroquinone (R01253, EC 1.5.5.2). Catalysed by RHH-type transcriptional regulator, proline utilization regulon repressor / proline dehydrogenase / delta 1-pyrroline-5-carboxylate dehydrogenase: putA (EB233_17635).
2) (S)-1-Pyrroline-5-carboxylate <=> L-Glutamate 5-semialdehyde. L-Glutamate 5-semialdehyde <=> (S)-1-Pyrroline-5-carboxylate + H2O (R03314). Non-enzymatic.
3) L-Glutamate 5-semialdehyde <=> L-Glutamate. L-Glutamate 5-semialdehyde + NADP+ + H2O <=> L-Glutamate + NADPH + H+ (R13148, EC 1.2.1.88). Catalysed by RHH-type transcriptional regulator, proline utilization regulon repressor / proline dehydrogenase / delta 1-pyrroline-5-carboxylate dehydrogenase: putA.

[Reaction sequence 61]
1) UDP-glucose <=> UDP-alpha-D-galactose (R00291, EC 5.1.3.2). Catalysed by UDP-glucose 4-epimerase: EB233_17335, EB233_27070, galE (EB233_31755).
2) UDP-alpha-D-galactose <=> UDP-alpha-D-galactofuranose (R00505, EC 5.4.99.9). Catalysed by UDP-galactopyranose mutase: glf (EB233_20720).

[Reaction sequence 62 (genes listed for only part of it)]
1) Palmitoyl-CoA <=> trans-Hexadec-2-enoyl-CoA. Palmitoyl-CoA + FAD <=> trans-Hexadec-2-enoyl-CoA + FADH2 (R01279, EC 1.3.8.7, 1.3.8.8). Catalysed by acyl-CoA dehydrogenase: EB233_00650, EB233_02325, EB233_09865; long-chain-acyl-CoA dehydrogenase: EB233_32030.
2) trans-Hexadec-2-enoyl-CoA <=> (S)-3-Hydroxyhexadecanoyl-CoA. (S)-3-Hydroxyhexadecanoyl-CoA <=> trans-Hexadec-2-enoyl-CoA + H2O (R04738, EC 4.2.1.17). Catalysed by enoyl-CoA hydratase: EB233_32190; 3-hydroxyacyl-CoA dehydrogenase / enoyl-CoA hydratase / 3-hydroxybutyryl-CoA epimerase: EB233_32020.
3) (S)-3-Hydroxyhexadecanoyl-CoA <=> 3-Oxopalmitoyl-CoA. (S)-3-Hydroxyhexadecanoyl-CoA + NAD+ <=> 3-Oxopalmitoyl-CoA + NADH + H+ (R04737, EC 1.1.1.35). Catalysed by 3-hydroxyacyl-CoA dehydrogenase / enoyl-CoA hydratase / 3-hydroxybutyryl-CoA epimerase: EB233_32020; 3-hydroxyacyl-CoA dehydrogenase: EB233_05550.
4) 3-Oxopalmitoyl-CoA <=> Tetradecanoyl-CoA + Acetyl-CoA. Reaction R03991. No gene is listed for this step.
5) Tetradecanoyl-CoA <=> trans-Tetradec-2-enoyl-CoA. Tetradecanoyl-CoA + FAD <=> trans-Tetradec-2-enoyl-CoA + FADH2 (R03990, EC 1.3.8.7, 1.3.8.8). Catalysed by acyl-CoA dehydrogenase: EB233_00650, EB233_02325, EB233_09865; long-chain-acyl-CoA dehydrogenase: EB233_32030.
6) trans-Tetradec-2-enoyl-CoA <=> (S)-3-Hydroxytetradecanoyl-CoA. (S)-3-Hydroxytetradecanoyl-CoA <=> trans-Tetradec-2-enoyl-CoA + H2O (R04740, EC 4.2.1.17). Catalysed by enoyl-CoA hydratase: EB233_32190; 3-hydroxyacyl-CoA dehydrogenase / enoyl-CoA hydratase / 3-hydroxybutyryl-CoA epimerase: EB233_32020.
7) (S)-3-Hydroxytetradecanoyl-CoA <=> 3-Oxotetradecanoyl-CoA. (S)-3-Hydroxytetradecanoyl-CoA + NAD+ <=> 3-Oxotetradecanoyl-CoA + NADH (R04739, EC 1.1.1.35). Catalysed by 3-hydroxyacyl-CoA dehydrogenase / enoyl-CoA hydratase / 3-hydroxybutyryl-CoA epimerase: EB233_32020; 3-hydroxyacyl-CoA dehydrogenase: EB233_05550.
8) 3-Oxotetradecanoyl-CoA <=> Lauroyl-CoA + Acetyl-CoA. Reaction R03858. No gene is listed for this step.
9) Lauroyl-CoA <=> 2-trans-Dodecenoyl-CoA. Lauroyl-CoA + FAD <=> 2-trans-Dodecenoyl-CoA + FADH2 (R03857, EC 1.3.8.7, 1.3.8.8). Catalysed by acyl-CoA dehydrogenase: EB233_00650, EB233_02325, EB233_09865; long-chain-acyl-CoA dehydrogenase: EB233_32030.
10) 2-trans-Dodecenoyl-CoA <=> (S)-3-Hydroxydodecanoyl-CoA. (S)-3-Hydroxydodecanoyl-CoA <=> 2-trans-Dodecenoyl-CoA + H2O (R04170, EC 4.2.1.17). Catalysed by enoyl-CoA hydratase: EB233_32190; 3-hydroxyacyl-CoA dehydrogenase / enoyl-CoA hydratase / 3-hydroxybutyryl-CoA epimerase: EB233_32020.
11) (S)-3-Hydroxydodecanoyl-CoA <=> 3-Oxododecanoyl-CoA. (S)-3-Hydroxydodecanoyl-CoA + NAD+ <=> 3-Oxododecanoyl-CoA + NADH + H+ (R04741, EC 1.1.1.35). Catalysed by 3-hydroxyacyl-CoA dehydrogenase / enoyl-CoA hydratase / 3-hydroxybutyryl-CoA epimerase: EB233_32020; 3-hydroxyacyl-CoA dehydrogenase: EB233_05550.
12) 3-Oxododecanoyl-CoA <=> Decanoyl-CoA + Acetyl-CoA. Reaction R04742. No gene is listed for this step.
13) Decanoyl-CoA <=> trans-Dec-2-enoyl-CoA. Decanoyl-CoA + FAD <=> trans-Dec-2-enoyl-CoA + FADH2 (R04754, EC 1.3.8.7, 1.3.8.8). Catalysed by acyl-CoA dehydrogenase: EB233_00650, EB233_02325, EB233_09865; long-chain-acyl-CoA dehydrogenase: EB233_32030.
14) trans-Dec-2-enoyl-CoA <=> (S)-Hydroxydecanoyl-CoA. (S)-Hydroxydecanoyl-CoA <=> trans-Dec-2-enoyl-CoA + H2O (R04744, EC 4.2.1.17). Catalysed by enoyl-CoA hydratase: EB233_32190; 3-hydroxyacyl-CoA dehydrogenase / enoyl-CoA hydratase / 3-hydroxybutyryl-CoA epimerase: EB233_32020.
15) (S)-Hydroxydecanoyl-CoA <=> 3-Oxodecanoyl-CoA. (S)-Hydroxydecanoyl-CoA + NAD+ <=> 3-Oxodecanoyl-CoA + NADH + H+ (R04743, EC 1.1.1.35). Catalysed by 3-hydroxyacyl-CoA dehydrogenase: EB233_05550.
16) 3-Oxodecanoyl-CoA <=> Octanoyl-CoA + Acetyl-CoA. Reaction R03778. No gene is listed for this step.
17) Octanoyl-CoA <=> trans-Oct-2-enoyl-CoA. Octanoyl-CoA + FAD <=> trans-Oct-2-enoyl-CoA + FADH2 (R03777, EC 1.3.8.7, 1.3.8.8). Catalysed by acyl-CoA dehydrogenase: EB233_00650, EB233_02325, EB233_09865; long-chain-acyl-CoA dehydrogenase: EB233_32030.
18) trans-Oct-2-enoyl-CoA <=> (S)-3-Hydroxyoctanoyl-CoA. (S)-3-Hydroxyoctanoyl-CoA <=> trans-Oct-2-enoyl-CoA + H2O (R04746, EC 4.2.1.17). Catalysed by enoyl-CoA hydratase: EB233_32190; 3-hydroxyacyl-CoA dehydrogenase / enoyl-CoA hydratase / 3-hydroxybutyryl-CoA epimerase: EB233_32020.
19) (S)-3-Hydroxyoctanoyl-CoA <=> 3-Oxooctanoyl-CoA. (S)-3-Hydroxyoctanoyl-CoA + NAD+ <=> 3-Oxooctanoyl-CoA + NADH + H+ (R04745, EC 1.1.1.35). Catalysed by 3-hydroxyacyl-CoA dehydrogenase / enoyl-CoA hydratase / 3-hydroxybutyryl-CoA epimerase: EB233_32020; 3-hydroxyacyl-CoA dehydrogenase: EB233_05550.
20) 3-Oxooctanoyl-CoA <=> Hexanoyl-CoA + Acetyl-CoA. Reaction R04747. No gene is listed for this step.
21) Hexanoyl-CoA <=> trans-Hex-2-enoyl-CoA. Hexanoyl-CoA + FAD <=> trans-Hex-2-enoyl-CoA + FADH2 (R04751, EC 1.3.8.7, 1.3.8.8). Catalysed by acyl-CoA dehydrogenase: EB233_00650, EB233_02325, EB233_09865; long-chain-acyl-CoA dehydrogenase: EB233_32030.
22) trans-Hex-2-enoyl-CoA <=> (S)-Hydroxyhexanoyl-CoA. (S)-Hydroxyhexanoyl-CoA <=> trans-Hex-2-enoyl-CoA + H2O (R04749, EC 4.2.1.17). Catalysed by enoyl-CoA hydratase: EB233_32190; 3-hydroxyacyl-CoA dehydrogenase / enoyl-CoA hydratase / 3-hydroxybutyryl-CoA epimerase: EB233_32020.
23) (S)-Hydroxyhexanoyl-CoA <=> 3-Oxohexanoyl-CoA. (S)-Hydroxyhexanoyl-CoA + NAD+ <=> 3-Oxohexanoyl-CoA + NADH + H+ (R04748, EC 1.1.1.35). Catalysed by 3-hydroxyacyl-CoA dehydrogenase / enoyl-CoA hydratase / 3-hydroxybutyryl-CoA epimerase: EB233_32020; 3-hydroxyacyl-CoA dehydrogenase: EB233_05550.
24) 3-Oxohexanoyl-CoA <=> Butanoyl-CoA + Acetyl-CoA. Acetyl-CoA + Butanoyl-CoA <=> CoA + 3-Oxohexanoyl-CoA (R01177, EC 2.3.1.9). Catalysed by acetyl-CoA C-acetyltransferase: EB233_06735, EB233_24565, EB233_32025.
25) Butanoyl-CoA <=> Crotonoyl-CoA. Butanoyl-CoA + FAD <=> FADH2 + Crotonoyl-CoA (R01175, EC 1.3.8.7). Catalysed by acyl-CoA dehydrogenase: EB233_00650, EB233_02325, EB233_09865.
26) Crotonoyl-CoA <=> (S)-3-Hydroxybutanoyl-CoA. (S)-3-Hydroxybutanoyl-CoA <=> Crotonoyl-CoA + H2O (R03026, EC 4.2.1.150, 4.2.1.17). Catalysed by enoyl-CoA hydratase: EB233_32190; short-chain-enoyl-CoA hydratase: EB233_10030, EB233_23275; 3-hydroxyacyl-CoA dehydrogenase / enoyl-CoA hydratase / 3-hydroxybutyryl-CoA epimerase: EB233_32020.
27) (S)-3-Hydroxybutanoyl-CoA <=> Acetoacetyl-CoA. (S)-3-Hydroxybutanoyl-CoA + NAD+ <=> Acetoacetyl-CoA + NADH + H+ (R01975, EC 1.1.1.35). Catalysed by 3-hydroxyacyl-CoA dehydrogenase / enoyl-CoA hydratase / 3-hydroxybutyryl-CoA epimerase: EB233_32020; 3-hydroxyacyl-CoA dehydrogenase: EB233_05550.
28) Acetoacetyl-CoA <=> Acetyl-CoA. 2 Acetyl-CoA <=> CoA + Acetoacetyl-CoA (R00238, EC 2.3.1.9). Catalysed by acetyl-CoA C-acetyltransferase: EB233_06735, EB233_24565, EB233_32025.

[Reaction sequence 63 (genes listed for only part of it)]
1) CO2 + D-Ribulose 1,5-bisphosphate <=> 3-Phospho-D-glycerate. Reaction R00024. No gene is listed for this step.
2) 3-Phospho-D-glycerate <=> 3-Phospho-D-glyceroyl phosphate. Reaction R01512 (pgk), as in step 7 of reaction sequence 6.
3) 3-Phospho-D-glyceroyl phosphate <=> D-Glyceraldehyde 3-phosphate. Reaction R01061 (gap), as in step 6 of reaction sequence 6.
4) D-Glyceraldehyde 3-phosphate <=> Glycerone phosphate. Reaction R01015 (EB233_19485), as in step 5 of reaction sequence 6.
5) D-Glyceraldehyde 3-phosphate + Glycerone phosphate <=> D-Fructose 1,6-bisphosphate. Reaction R01068 (EB233_07110, EB233_25875, EB233_26095), as in step 4 of reaction sequence 6.
6) D-Fructose 1,6-bisphosphate <=> D-Fructose 6-phosphate. Reaction R00762 (glpX), as in step 8 of reaction sequence 10.
7) D-Fructose 6-phosphate + D-Glyceraldehyde 3-phosphate <=> D-Erythrose 4-phosphate + D-Xylulose 5-phosphate. Reaction R01067 (EB233_02640, EB233_02645, tkt), as in step 8 of reaction sequence 2.
8) D-Erythrose 4-phosphate + Glycerone phosphate <=> Sedoheptulose 1,7-bisphosphate. Sedoheptulose 1,7-bisphosphate <=> Glycerone phosphate + D-Erythrose 4-phosphate (R01829, EC 4.1.2.13). Catalysed by fructose-bisphosphate aldolase, class I: EB233_07110; fructose-bisphosphate aldolase, class II: EB233_25875; fructose-bisphosphate aldolase, class I: EB233_26095.
9) From the product of step 7: D-Erythrose 4-phosphate + D-Fructose 6-phosphate <=> Sedoheptulose 7-phosphate + D-Glyceraldehyde 3-phosphate. Reaction R08575 (fsa), as in step 7 of reaction sequence 2.
10) From the product of step 8: Sedoheptulose 1,7-bisphosphate <=> Sedoheptulose 7-phosphate. Sedoheptulose 1,7-bisphosphate + H2O <=> Sedoheptulose 7-phosphate + Orthophosphate (R01845, EC 3.1.3.11, 3.1.3.37). Catalysed by fructose-1,6-bisphosphatase II / sedoheptulose-1,7-bisphosphatase: glpX.
11) Sedoheptulose 7-phosphate + D-Glyceraldehyde 3-phosphate <=> D-Ribose 5-phosphate + D-Xylulose 5-phosphate. Reaction R01641 (EB233_02640, EB233_02645, tkt), as in step 6 of reaction sequence 2.
12) D-Ribose 5-phosphate <=> D-Ribulose 5-phosphate. Reaction R01056 (rpiA), as in step 5 of reaction sequence 2.
13) From the product of step 11: D-Xylulose 5-phosphate <=> D-Ribulose 5-phosphate. Reaction R01529 (EB233_03640, EB233_26045), as in step 4 of reaction sequence 2.
14) D-Ribulose 5-phosphate <=> D-Ribulose 1,5-bisphosphate. Reaction R01523. No gene is listed for this step.

[Reaction sequence 64 (genes listed for only part of it)]
1) GTP <=> Formamidopyrimidine nucleoside triphosphate. Reaction R00428 (folE), as in step 1 of reaction sequence 11.
2) Formamidopyrimidine nucleoside triphosphate <=> 2,5-Diaminopyrimidine nucleoside triphosphate. Reaction R05046 (folE), as in step 2 of reaction sequence 11.
3) 2,5-Diaminopyrimidine nucleoside triphosphate <=> 2,5-Diamino-6-(5'-triphosphoryl-3',4'-trihydroxy-2'-oxopentyl)-amino-4-oxopyrimidine. Reaction R05048 (folE), as in step 3 of reaction sequence 11.
4) 2,5-Diamino-6-(5'-triphosphoryl-3',4'-trihydroxy-2'-oxopentyl)-amino-4-oxopyrimidine <=> 7,8-Dihydroneopterin 3'-triphosphate. Reaction R04639 (folE), as in step 4 of reaction sequence 11.
5) 7,8-Dihydroneopterin 3'-triphosphate <=> Dihydroneopterin phosphate. Reaction R04638. No gene is listed for this step.
6) Dihydroneopterin phosphate <=> 7,8-Dihydroneopterin. Reaction R04621. No gene is listed for this step.
7) 7,8-Dihydroneopterin <=> 6-(Hydroxymethyl)-7,8-dihydropterin. 7,8-Dihydroneopterin <=> Glycolaldehyde + 6-(Hydroxymethyl)-7,8-dihydropterin (R03504, EC 4.1.2.25). Catalysed by 7,8-dihydroneopterin aldolase/epimerase/oxygenase: folB (EB233_18795).

This pathway is Metabolic pathways - Mesorhizobium erdmanii.
KEGG pathway merd01100
